Pathway: Taurine and hypotaurine metabolism - Escherichia coli O17:K52:H18 UMN026 (ExPEC)
KEGG pathway eum00430
Organism: Escherichia coli O17:K52:H18 UMN026 (ExPEC) (Prokaryotes > Bacteria > Enterobacteria > Escherichia)
Derived from the reference map by orthology, which does not show that the pathway is active here.
Class: Metabolism > Metabolism of other amino acids

## Phosphate acetyltransferase-acetate kinase pathway, acetyl-CoA => acetate (module M00579, complete in this genome)
1) Acetyl-CoA <=> Acetyl phosphate. Acetyl-CoA + Orthophosphate <=> CoA + Acetyl phosphate (R00230, EC 2.3.1.8). Catalysed by phosphate acetyltransferase: pta (ECUMN_2636).
2) Acetyl phosphate <=> Acetate. ATP + Acetate <=> ADP + Acetyl phosphate (R00315, EC 2.7.2.1). Catalysed by acetate kinase: ackA (ECUMN_2635).

## Further reactions
L-Cysteate => Taurine. L-Cysteate <=> Taurine + CO2 (R01682, EC 4.1.1.15). Catalysed by glutamate decarboxylase: gadB (ECUMN_1747), gadA (ECUMN_4018).
Taurine => 5-L-Glutamyl-taurine. (5-L-Glutamyl)-peptide + Taurine <=> Peptide + 5-L-Glutamyl-taurine (R01687, EC 2.3.2.2). Catalysed by gamma-glutamyltranspeptidase / glutathione hydrolase: ggt (ECUMN_3909).
Taurine => Aminoacetaldehyde + Sulfite. Taurine + 2-Oxoglutarate + Oxygen <=> Sulfite + Aminoacetaldehyde + Succinate + CO2 (R05320, EC 1.14.11.17). Catalysed by taurine dioxygenase: tauD (ECUMN_0408).
3-Sulfino-L-alanine => Hypotaurine. 3-Sulfino-L-alanine <=> Hypotaurine + CO2 (R02466, EC 4.1.1.15). Catalysed by glutamate decarboxylase: gadB, gadA.

## Modules complete in this genome
Phosphate acetyltransferase-acetate kinase pathway, acetyl-CoA => acetate (M00579)
